One subsystem of Lactobacillus rapi DSM 19907 = JCM 15042 (Tjmoutinho/Lactobacillus), a genome-scale metabolic model of Lentilactobacillus rapi DSM 19907 = JCM 15042: 3 reactions and 7 genes.
The model file names no subsystems; reactions are grouped by the subsystem or pathway that their identifiers have in BiGG, VMH, KEGG or MetaCyc, so a group may be only a fragment of its pathway.

- NAD + 4-Hydroxy-5-phenyltetrahydro-1,3-oxazin-2-one <=> NADH + H+ + 5-Phenyl-1,3-oxazinane-2,4-dione in the cytosol. 4-hydroxy-5-phenyltetrahydro-1,3-oxazin-2-one:NAD+ oxidoreductase (EC 1.1.1.1), encoded by 1423795_._4_._peg_._2040 or 1423795_._4_._peg_._2181 or 1423795_._4_._peg_._2182 or 1423795_._4_._peg_._2734 or 1423795_._4_._peg_._3659 or 1423795_._4_._peg_._609 or 1423795_._4_._peg_._795.
- NADH + H+ + Aldophosphamide <=> NAD + Alcophosphamide in the cytosol. alcophosphamide:NAD+ oxidoreductase (EC 1.1.1.1), encoded by 1423795_._4_._peg_._2040 or 1423795_._4_._peg_._2181 or 1423795_._4_._peg_._2182 or 1423795_._4_._peg_._2734 or 1423795_._4_._peg_._3659 or 1423795_._4_._peg_._609 or 1423795_._4_._peg_._795.
- NAD + 2-Phenyl-1,3-propanediol monocarbamate <=> NADH + H+ + 3-Carbamoyl-2-phenylpropionaldehyde in the cytosol. 2-phenyl-1,3-propanediol monocarbamate:NAD+ oxidoreductase (EC 1.1.1.1), encoded by 1423795_._4_._peg_._2040 or 1423795_._4_._peg_._2181 or 1423795_._4_._peg_._2182 or 1423795_._4_._peg_._2734 or 1423795_._4_._peg_._3659 or 1423795_._4_._peg_._609 or 1423795_._4_._peg_._795.

Subsystem: Drug metabolism - cytochrome P450